NM10 (wtscott31/megasphaera-mjr8396c-gem): phosphopantothenate biosynthesis I
Organism: an organism or community that the file does not name
6 reactions and 3 genes.

1. 2-dehydropantoate formaldehyde-lyase (3-methyl-2-oxobutanoate-forming), EC 2.1.2.11
   Formaldehyde + 3-Methyl-2-oxobutanoate -> 2-Dehydropantoate  (cytosol)
   Genes: APHY01000022_1_58

2. 5,10-Methylenetetrahydrofolate:3-methyl-2-oxobutanoate hydroxymethyltransferase, EC 2.1.2.11
   H2O + 5-10-Methylenetetrahydrofolate + 3-Methyl-2-oxobutanoate <-> Tetrahydrofolate + 2-Dehydropantoate  (cytosol)
   Genes: APHY01000022_1_58

3. (R)-Pantoate:beta-alanine ligase (AMP-forming), EC 6.3.2.1
   ATP + beta-Alanine + Pantoate -> 2 H+ + AMP + PPi + PAN  (cytosol)
   Genes: APHY01000016_1_33

4. ATP:pantothenate 4'-phosphotransferase, EC 2.7.1.33
   ATP + PAN -> H+ + ADP + 4-phosphopantothenate  (cytosol)
   Genes: APHY01000066_1_24

5. ATP:pantothenate 4'-phosphotransferase, EC 2.7.1.33
   ATP + Pantetheine -> H+ + ADP + Phosphopantetheine  (cytosol)
   Genes: APHY01000066_1_24

6. ATP:pantothenate 4'-phosphotransferase, EC 2.7.1.33
   ATP + N-Pantothenoylcysteine -> H+ + ADP + (R)-4'-Phosphopantothenoyl-L-cysteine  (cytosol)
   Genes: APHY01000066_1_24

Genes: APHY01000022_1_58, APHY01000016_1_33, APHY01000066_1_24